One subsystem of Metabolic_model_2008_MOPS_glycerol_lb1000_GPR (medeirosfilho1/Integration-paeruginosa), a genome-scale metabolic model of Pseudomonas aeruginosa PAO1: 4 reactions.
The model file names no subsystems; reactions are grouped by the subsystem or pathway that their identifiers have in BiGG, VMH, KEGG or MetaCyc, so a group may be only a fragment of its pathway.

Boundary reactions, cytosol, closed by default: K+; Menaquinone 8; Thiamine diphosphate.

Boundary reactions, cytosol, leaves the system: Trehalose.

Subsystem: Intracellular demand